De Novo Triacylglycerol Biosynthesis TG(15:0/24:1(15Z)/20:4(8Z,11Z,14Z,17Z)) (PW169565)

Organism: Rattus norvegicus
Category: Metabolic
Propagated by homology from PW018175

Summary
A triglyceride (TG, triacylglycerol, TAG, or triacylglyceride) is an ester derived from glycerol and three fatty acids. Triglycerides are the main constituents of body fat in humans and other animals, as well as vegetable fat. They are also present in the blood to enable the bidirectional transference of adipose fat and blood glucose from the liver, and are a major component of human skin oils. (Wikipedia) De novo biosynthesis of triglycerides is also known as the phosphatidic acid pathway, and it is mainly associated with the liver and adipose tissue. All membrane-localized enzymes are coloured dark green in the image. First, dihydroxyacetone phosphate (or glycerone phosphate) from glycolysis is used by the cytosolic enzyme glycerol-3-phosphate dehydrogenase [NAD(+)] to synthesize sn-glycerol 3-phosphate. Second, the mitochondrial outer membrane enzyme glycerol-3-phosphate acyltransferase esterifies an acyl-group to the sn-1 position of sn-glycerol 3-phosphate to form 1-acyl-sn-glycerol 3-phosphate (lysophosphatidic acid or LPA). The next three steps are localized to the endoplasmic reticulum membrane. The enzyme 1-acyl-sn-glycerol-3-phosphate acyltransferase converts LPA into phosphatidic acid (1,2-diacyl-sn-glycerol 3-phosphate) by esterifying an acyl-group to the sn-2 position of the glycerol backbone. Next, magnesium-dependent phosphatidate phosphatase catalyzes the conversion of phosphatidic acid into diacylglycerol. Last, the enzyme diacylglycerol O-acyltransferase synthesizes triacylglycerol from diacylglycerol and a fatty acyl-CoA.

Proteins
Glycerol-3-phosphate dehydrogenase [NAD(+)], cytoplasmic (Gpd1, Q5I0F4)

Metabolites
Coenzyme A; DG(15:0/24:1(15Z)/0:0); Dihydroxyacetone phosphate; Eicosatetraenoyl-CoA; Glycerol 3-phosphate; Hydrogen Ion; LysoPA(15:0/0:0); NAD; NADH; Nervonoyl-CoA; PA(15:0/24:1(15Z)); Pentadecanoyl-CoA; Phosphate; TG(15:0/24:1(15Z)/20:4(8Z,11Z,14Z,17Z)); Water

Reactions among these elements
1. Dihydroxyacetone phosphate + NADH => Glycerol 3-phosphate + NAD; catalysed by Glycerol-3-phosphate dehydrogenase [NAD(+)], cytoplasmic
2. Pentadecanoyl-CoA + Glycerol 3-phosphate => Coenzyme A + LysoPA(15:0/0:0); catalysed by Glycerol-3-phosphate acyltransferase (Gpat2), glycerol-3-phosphate acyltransferase
3. LysoPA(15:0/0:0) + Nervonoyl-CoA => Coenzyme A + PA(15:0/24:1(15Z)); catalysed by 1-Acyl-sn-glycerol-3-phosphate acyltransferase
4. PA(15:0/24:1(15Z)) + Water => DG(15:0/24:1(15Z)/0:0) + Phosphate; catalysed by Phosphatidate phosphatase
5. DG(15:0/24:1(15Z)/0:0) + Eicosatetraenoyl-CoA => TG(15:0/24:1(15Z)/20:4(8Z,11Z,14Z,17Z)) + Coenzyme A; catalysed by Diacylglycerol O-acyltransferase